Path2Models BMID000000141705: Xylene degradation
Organism: Shewanella baltica (strain OS185)
3 reactions and 6 genes.
The model assigns no subsystems; reactions are grouped by the KEGG pathway of their KEGG reaction, so a group may be only a fragment of its pathway. Arrows are two-way because the pipeline did not curate directions.

reaction | equation | compartment | EC | gene rule | PMID
MNXR353_i: acetaldehyde:NAD+ oxidoreductase (CoA-acetylating) | H(+) + NADH(2-) + acetyl-CoA(4-) ⇌ CoA + acetaldehyde + NAD(+) | intracellular | 1.2.1.10 | Shew185_1948 or MetaCyc_GJ99_265_MONOMER or MetaCyc_GJ99_1012_MONOMER or MetaCyc_GJ99_1035_MONOMER or MetaCyc_GJ99_1187_MONOMER | -
MNXR55808_i: R05297 | 2-Hydroxy-cis-hex-2,4-dienoate + H2O ⇌ 4-hydroxy-2-oxohexanoate | intracellular | 4.2.1.132, 4.2.1.80 | - | -
MNXR2998_i: R05298 | pyruvate + propanal ⇌ 4-hydroxy-2-oxohexanoate | intracellular | 4.1.3.-, 4.1.3.39 | MetaCyc_GJ99_402_MONOMER | -